AGORA2 Streptococcus pneumoniae GA52612: Exchange/demand reaction
Organism: Streptococcus pneumoniae GA52612
155 reactions and 109 genes.

- ATP + H2O -> ADP + H+ + phosphate in the cytosol. Demand for ATP, Cytosolic, no gene assigned.
- -> DNA replication in the cytosol. DNA replication, encoded by CN19_RS07265 and CN19_RS06650 and CN19_RS07735 and CN19_RS12245 and unknown gene and CN19_RS09295 and CN19_RS07945 and CN19_RS07865 and CN19_RS10045 and CN19_RS06910 and CN19_RS12320 and CN19_RS12455 and CN19_RS10175 and CN19_RS12435 and CN19_RS06440 and unknown gene and CN19_RS10745 and CN19_RS13520 and CN19_RS06845 and CN19_RS06835 and CN19_RS13515 and CN19_RS10750 and CN19_RS07075.
- -> Protein biosynthesis in the cytosol. Protein biosynthesis, encoded by CN19_RS03520 and CN19_RS12725 and CN19_RS06555 and CN19_RS04335 and CN19_RS08640 and CN19_RS06760 and CN19_RS04195 and CN19_RS13440 and CN19_RS05575 and (CN19_RS13000 or CN19_RS04000 or CN19_RS07425) and CN19_RS08775 and CN19_RS07370 and CN19_RS12825 and CN19_RS06205 and CN19_RS12680 and CN19_RS07365 and CN19_RS05620 and CN19_RS04205 and CN19_RS13370 and CN19_RS04115 and CN19_RS04105 and CN19_RS04225 and CN19_RS04140 and CN19_RS09005 and CN19_RS05850 and CN19_RS05675 and CN19_RS04170 and unknown gene and CN19_RS08495 and CN19_RS04155 and CN19_RS06485 and CN19_RS12895 and CN19_RS05630 and CN19_RS05030 and CN19_RS10170 and CN19_RS04400 and CN19_RS09300 and CN19_RS04180 and CN19_RS05035 and CN19_RS04405 and CN19_RS04230 and unknown gene and CN19_RS09000 and CN19_RS04200 and CN19_RS04135 and CN19_RS04245 and CN19_RS04110 and CN19_RS05025 and CN19_RS11415 and CN19_RS04235 and CN19_RS08500 and CN19_RS04165 and CN19_RS05050 and CN19_RS04525 and CN19_RS12395 and CN19_RS13320 and CN19_RS12935 and CN19_RS04150 and CN19_RS12405 and CN19_RS04190 and CN19_RS04145 and CN19_RS09675 and CN19_RS13565 and CN19_RS04160 and CN19_RS04120 and CN19_RS09290 and CN19_RS04175 and CN19_RS08090 and CN19_RS04130 and CN19_RS08120 and CN19_RS04530 and CN19_RS04125 and CN19_RS12995 and CN19_RS09655 and CN19_RS09800 and CN19_RS04920 and CN19_RS04185.
- -> RNA transcription in the cytosol. RNA transcription, encoded by CN19_RS07770 and CN19_RS09375 and CN19_RS06505 and unknown gene and CN19_RS07870 and CN19_RS11255 and CN19_RS07765 and CN19_RS11260 and CN19_RS11780 and CN19_RS12250 and CN19_RS04240 and CN19_RS05490 and unknown gene.
Boundary reactions, cytosol, leaves the system: 5-deoxyribose; 5-Methylthio-D-ribose; Hydroquinone; Sodium; Ubiquinol-8; teichuronic acid (GlcA + GalNac, 45 repeating unit).
Boundary reactions, cytosol, both ways: 4,5-dihydroxy-2,3-pentanedione; Produced biomass; Peptidoglycan polymer (n-1 subunits).
Boundary reactions, extracellular space, both ways: meso-2,6-Diaminoheptanedioate; 4-Aminobenzoate; 4-Amino-5-hydroxymethyl-2-methylpyrimidine; 7-Aminoclonazepam; Tyr-194 of apo-glycogenin protein (primer for glycogen synthesis); Acetate; Acetaldehyde; N-acetyl-D-glucosamine; N-acetylneuraminate; Adenine; Adenosylcobalamin; L-alanine; L-alanyl-L-aspartate; L-alanyl-L-glutamine; L-alanyl-L-glutamate; L-alanylglycine; L-alanyl-L-histidine; L-alanyl-L-leucine; L-alanyl-L-threonine; 7-Amino Nitrozepam; L-arabinose; Arbutin; L-arginine; L-asparagine; L-aspartate; Biotin; calcium(2+); Cadmium; cellobiose; L-cysteinylglycine; Chloramphenicol; Chloride; Carbon dioxide; Co2+; Cu2+; L-cysteine; Clonazepam; Gemcitabine; 2,2-Difluorodeoxyuridine; Ethanol; formaldehyde; Fe2+; Fe3+; Folate; Formate; D-Fructose; D-Galactose; galactitol; D-Glucosamine; D-glucose; D-glucuronate; L-glutamine; L-glutamate; Glycine; Glycyl-L-asparagine; Glycyl-L-aspartate; glycine betaine; Glycerol; Gly-Cys; Glycyl-L-glutamine; Glycyl-L-glutamate; glycogen, structure 2 (glycogenin-1,6-{7[1,4-Glc], 4[1,4-Glc]}); glycogen, structure 4 (glycogenin-1,6-{2[1,4-Glc], [1,4-Glc]}); glycogen, structure 5 (glycogenin-2[1,4-Glc]); Glycylleucine; Glycyl-L-methionine; Glycylphenylalanine; Glycylproline; Glycyl-L-tyrosine; proton; Water; Hydrogen sulfide; hyaluronan; hyaluronan degradation product 1; hyaluronan biosynthesis, precursor 1; Hg2+; L-histidine; L-isoleucine; Chicory inulin; potassium; Kestose (2 fru, 1 glc inulin-type fructo-oligosaccharide); Kestopentaose (4 fru, 1 glc inulin-type fructo-oligosaccharide); Kestotetraose (3 fru, 1 glc inulin-type fructo-oligosaccharide); L-lactate; Lactulose; Lactose; L-leucine; L-lysine; Maltose; Maltohexaose; maltotriose; D-Mannose; D-Methionine; L-methionine; L-methionyl-L-alanine; L-methionine-R-sulfoxide; L-Methionine Sulfoxide; magnesium; Mn2+; D-Mannitol; Menaquinone 7; Sodium; Nicotinate; Nicotinamide; Nitrosochloramphenicol; Ammonium; NMN; Nitrate; Nitrazepam, Benzalin, Neozepam; O2; Ornithine; Lead; L-phenylalanine; Protoheme; hydrogenphosphate; (R)-Pantothenate; L-proline; Putrescine; Pyridoxine; Ubiquinone-8; Raffinose; Riboflavin; Salicin; D-glucitol; sulfate; Spermidine; Stachyose; Succinate; Sucrose; Thiamin; L-threonine; trimethylamine; Trimethylamine N-oxide; Trehalose; L-tryptophan; L-tyrosine; uracil; Urea; L-valine; Xanthine; aldehydo-D-xylose; Zinc.